One subsystem of KBase model GCF_000007925.1, a genome-scale metabolic model of Prochlorococcus marinus subsp. marinus str. CCMP1375: 8 reactions and 10 genes.
The model file names no subsystems; reactions are grouped by the subsystem or pathway that their identifiers have in BiGG, VMH, KEGG or MetaCyc, so a group may be only a fragment of its pathway.

reaction | equation | compartment | EC | gene rule | PMID
N-Acetyl-D-glucosamine-6-phosphate amidohydrolase | H2O + N-Acetyl-D-glucosamine 6-phosphate ⇌ Acetate + D-Glucosamine phosphate | cytosol | 3.5.1.25 | Pro_0192 | -
D-Glucosamine 1-phosphate 1,6-phosphomutase | D-Glucosamine1-phosphate ⇌ D-Glucosamine phosphate | cytosol | 5.4.2.10 | Pro_0271 and Pro_0310 | -
UDP-N-acetylmuramate:NADP+ oxidoreductase | NADP + UDP-MurNAc ⇌ NADPH + H+ + UDP-N-acetylglucosamine enolpyruvate | cytosol | 1.1.1.158, 1.3.1.98 | Pro_0021 | -
Phosphoenolpyruvate:UDP-N-acetyl-D-glucosamine 1-carboxyvinyl-transferase | UDP-N-acetylglucosamine + Phosphoenolpyruvate ⇌ Phosphate + UDP-N-acetylglucosamine enolpyruvate | cytosol | 2.5.1.7 | Pro_1539 and Pro_1374 | -
chitobiose N-acetylglucosaminohydrolase | H2O + Chitobiose → 2 N-Acetyl-D-glucosamine | cytosol | 3.2.1.52 | Pro_0133 | -
Acetyl-CoA:D-glucosamine-1-phosphate N-acetyltransferase | Acetyl-CoA + D-Glucosamine1-phosphate → CoA + H+ + N-Acetyl-D-glucosamine1-phosphate | cytosol | 2.3.1.157 | Pro_1050 | -
UTP:N-acetyl-alpha-D-glucosamine-1-phosphate uridylyltransferase | UTP + N-Acetyl-D-glucosamine1-phosphate ⇌ PPi + UDP-N-acetylglucosamine | cytosol | 2.7.7.23 | Pro_1050 | -
UDP-N-acetyl-D-glucosamine 4-epimerase | UDP-N-acetylglucosamine ⇌ UDP-N-acetyl-D-galactosamine | cytosol | 5.1.3.2, 5.1.3.7 | Pro_1314 and Pro_1323 | -

Genes: Pro_1314, Pro_1323, Pro_0192, Pro_0021, Pro_1539, Pro_1374, Pro_0133, Pro_1050, Pro_0271, Pro_0310

Subsystem: Amino sugar and nucleotide sugar metabolism